Exchange and demand reactions in an organism or community that the file does not name
Subsystem of GCF_001425485 (apachecolab/GEM-Generation-Pipeline), a genome-scale metabolic model of an organism or community that the file does not name. It holds 274 reactions.

Boundary reactions, extracellular space, both ways: (R)-Propane-1,2-diol; 2,5-diketo-D-gluconate; N 2 methyl 3 5 dinitrophenyl 4 methyl 3 5 dinitroaniline; 2-Phosphoglycolate; N N bis 3 5 dinitrotolyl amine; 3 AMP; 3 CMP; 3 Hydroxy 4 acetylthiobutanoic acid; 3-Methylbutanoic acid; 3 UMP; 4-Hydroxybenzaldehyde; 4-Hydroxybenzoate; 4 Hydroxyphenylacetic acid C8H8O3; 4-Hydroxyphenylacetate; 4 Oxopentanoate; 5'-deoxyribose; 5-Methylthio-5-deoxy-D-ribulose 1-phosphate; 6 acetylthiohexanoic acid; L-alanine-D-glutamate-meso-2,6-diaminoheptanedioate-D-alanine; L-alanine-D-glutamate-meso-2,6-diaminoheptanedioate; L-alanine-L-glutamate; L-Cysteate; N-Carbamoylputrescine; 3 Hydroxy 7 phenylheptanoic acid; 3 Hydroxy 6 phenylhexanoic acid; 3 Hydroxy 8 phenyloctanoic acid; 3 Hydroxy 5 phenylpentanoic acic; L Arabinitol; Acetate; Acetaldehyde; N-Acetyl-D-glucosamine; N-Acetyl-D-mannosamine; N-Acetylneuraminate; Cis-Aconitate; R Acetoin; 2-Oxoglutarate; L-Alanine; L alaninylhistidine; L alaninylleucine; L alaninylthreonine; L alaninyltryptophan; Ampicillin; L-Arabinose; Arbutin 6-phosphate; Arbutin; L-Arginine; L-Ascorbate; L-Asparagine; Arsenite; Arsenate; L-Aspartate; Biotin; Butyrate (n-C4:0); Butanesulfonate; Butanesulfonate; Benzoate; Calcium; L-Carnosine; Cadmium; Cellobiose; Cys Gly; Choline; Choline sulfate; Chsterol c; N,N'-diacetylchitobiose; Trans-Cinnamate; Citrate; Chloride; Chloramphenicol; Carboxymycobactin T (R=8 carbon, final carbon is carboxyl group); CO2; Carbon monoxide; Co2+; L-Carnitine; Creatinine; Copper; Hydrogen cyanide; L-Cysteine; 2,3-dihydroxybenzoate; Decanoate (n-C10:0); N,N-Dimethylglycine; Dimethyl sulfone; Doxorubicin; Deoxyribose; 1-deoxy-D-xylulose; Enterochelin; Ethanolamine; Ethanesulfonate; Ethanesulfonate; Ethanol; Formaldehyde; Iron(III) chelated carboxymycobactin T (R=8 carbon, final carbon is carboxyl group); Fe2+; Iron (Fe3+); Fe(III)dicitrate; 2-3-dihydroxybenzoylserine trimer-Fe-III; Ferric 2,3-dihydroxybenzoylserine; Ferrypyoverdine P putida KT2440 specific; Fe-enterobactin; Generic ferrioxamine-Fe-III; Ferroxamine minus Fe(3); Folate; Formate; D-Fructose; L-fuculose; Fumarate; Fusidic acid; Sn-Glycero-3-phosphocholine; Sn-Glycero-3-phosphoethanolamine; Sn-Glycero-3-phospho-1-inositol; Glycerophosphoserine; Beta D-Galactose; D-Galactose; D-Galactarate; D-Galactonate; Galactitol; D-Galacturonate; D-Glucosamine; D-Glucose; Alpha D-glucose; D-Glucuronate; L-Glutamine; L-Glutamate; Glutarate; Glycine; Glycine betaine; Glycerol 2-phosphate; Glycerol 3-phosphate; Glycerol; L glycinylglutamine; L glycinylglutamate; Glycylglycine; L Glycinylmethionine; Glycylphenylalanine; L glycinylserine; Guanosine; Reduced glutathione; Guanine; Hydrogen; Hydrogen peroxide; H2O; Hydrogen sulfide; H+; Bicarbonate; Hexanesulfonate; 3-[(3aS,4S,5R,7aS)-5-hydroxy-7a-methyl-1-oxo-octahydro-1H-indene-4-carboxylate; L-Histidine; L histidinylglycine; L histidinylhistidine; Heptanoate.

Boundary reactions, extracellular space, both ways: Hexanoate (n-C6:0); Hypoxanthine; Isocitrate; Indole 3 acetaldehyde; L-Isoleucine; Indole 3 acetate; Indole; Myo-Inositol; Inosine; Isethionic acid; Iron bound extracellular staphyloferrin A; Iron bound extracellular staphyloferrin B; Isethionate; Potassium; Lactose; D Leucine; L-Leucine; Leucylleucine; Linoleic acid (all cis C18:2) n-6; D-Lysine; L-Lysine; M-Xylene; D-Malate; L-Malate; Maltose; Maltoheptaose; Maltohexaose; Maltotriose; Maltotetraose; D-Mannose; Mannobiose (beta-1,4); Mannotriose (beta-1,4); Melibiose; Methanol; D-Methionine; L-Methionine; L methionine R oxide; L Methionine S oxide; Magnesium; Manganese; D-Mannitol 1-phosphate; D-Mannitol; Molybdate; Methanesulfonate; Sodium; Ammonium; Nickel; Nitrite; Nitrate; Nonanoate; Novobiocin; O2; Octanoate (n-C8:0); D-Ornithine; Ornithine; Oxalate; P-methyltoluene; Phenylethyl alcohol; Phenethylamine; Pentanesulfonate; L-Phenylalanine; 10 Phenyldecanoic acid; 7 Phenylheptanoic acid; 6 Phenylhexanoic acid; Protoheme; 9 Phenylnonanoic acid; 8 Phenyloctanoic acid; 5 phenylvaleric acid; Phosphate; Propionate (n-C3:0); 1-Propanol; L-Proline; L-Prolinylglycine; D-O-Phosphoserine; Pentanoate; Putrescine; Petroselaidic acid; Pyridoxine; Pyoverdine P putida specific; Pyruvate; Raffinose; D-Ribose; Riboflavin C17H20N4O6; L-Rhamnose; Salmochelin-S2; Salmochelin-S4-Fe-III; Salmochelin-SX; D-Sorbitol; Selenate; L-Serine; Siroheme; Shikimate; Selenite; Sulfite; Sulfate; Spermidine; Staphyloferrin A; Staphyloferrin B; Sucrose; Sulfoacetate; Sulfoacetate; L-tartrate; Taurine; Thiocyanate; Thiamin; L-Threonine; 2 4 6 Trinitrotoluene; Toluene; Trehalose; L-Tryptophan; Thiosulfate; Tetracycline; D Tyrosine; L-Tyrosine; D Valine; L-Valine; Vanillin; D-Xylose; Xylan (4 backbone units, 1 glcur side chain); Xylan (8 backbone units, 2 glcur side chain); Zinc.

Boundary reactions, cytosol, leaves the system: 2-Octaprenyl-6-hydroxyphenol; Heme O C49H56FeN4O5; Siroheme.